adenosylcobalamin biosynthesis from adenosylcobinamide-GDP I in an organism or community that the file does not name
Subsystem of 4_gapfilling_aucome (AuReMe/MeneVal), a genome-scale metabolic model of an organism or community that the file does not name. It holds 3 reactions and 5 genes.

reaction | equation | compartment | EC | gene rule | PMID
DMBPPRIBOSYLTRANS-RXN: Nicotinate-nucleotide--dimethylbenzimidazole phosphoribosyltransferase | β-nicotinate D-ribonucleotide + 5,6-dimethylbenzimidazole → α-ribazole 5'-phosphate + nicotinate + H+ | cytosol | - | (c2477) or (c1396) or (c1395) | -
COBALAMIN5PSYN-RXN: Cobalamin [5'-phosphate] synthase | adenosylcobinamide-GDP + α-ribazole 5'-phosphate → adenosylcobalamin 5'-phosphate + GMP + H+ | cytosol | - | c2478 | -
RXN-8770: Alpha-ribazole-5'-phosphate phosphatase | adenosylcobalamin 5'-phosphate + H2O → adenosylcobalamin + phosphate | cytosol | - | c0729 | -